Cardiolipin Biosynthesis CL(18:0/18:1(9Z)/18:3(9Z,12Z,15Z)/22:0) (SMP0081335, PW082351)

Organism: Arabidopsis thaliana
Category: Metabolite Pathway / Metabolic

Steps:
1. NADH + Dihydroxyacetone phosphate + Hydrogen Ion => NAD + Glycerol 3-phosphate; enzyme: Glycerol-3-phosphate dehydrogenase [NAD(+)], chloroplastic (DHAPRD)
2. Stearoyl-CoA + Glycerol 3-phosphate => Coenzyme A + LPA(18:0/0:0); enzyme: glycerol-3-phosphate acyltransferase 1 (GPAT1)
3. LPA(18:0/0:0) + Oleoyl-CoA => Coenzyme A + PA(18:0/18:1(9Z)); enzyme: 1-acyl-sn-glycerol-3-phosphate acyltransferase 3 (LPAT3)
4. Transport: PA(18:0/18:1(9Z)) [Mitochondrial Outer Membrane] => PA(18:0/18:1(9Z)) [Mitochondrial Inner Membrane]
5. Cytidine triphosphate + PA(18:0/18:1(9Z)) => CDP-DG(18:0/18:1(9Z)) + Pyrophosphate; enzyme: Phosphatidate cytidylyltransferase 1 (CDS1); EC 2.7.7.41
6. CDP-DG(18:0/18:1(9Z)) + Glycerol 3-phosphate => Cytidine monophosphate + PGP(18:0/18:1(9Z)); enzyme: CDP-diacylglycerol--glycerol-3-phosphate 3-phosphatidyltransferase 1, chloroplastic (PGP1); EC 2.7.8.5
7. Water + PGP(18:0/18:1(9Z)) => PG(18:0/18:1(9Z)) + Phosphate; enzyme: Putative dual specificity protein phosphatase DSP8 (AT2G35680)
8. PG(18:0/18:1(9Z)) + CDP-DG(18:3(9Z,12Z,15Z)/22:0) => Cytidine monophosphate + CL(18:0/18:1(9Z)/18:3(9Z,12Z,15Z)/22:0); enzyme: Cardiolipin synthase (CMP-forming), mitochondrial (CLS)

Linked pathways:
Glycolysis via Dihydroxyacetone phosphate

Proteins:
Cardiolipin synthase (CMP-forming), mitochondrial (CLS, Q93YW7); Phosphatidate cytidylyltransferase 1 (CDS1, O04928); 1-acyl-sn-glycerol-3-phosphate acyltransferase 3 (LPAT3, Q9SYC8); Putative dual specificity protein phosphatase DSP8 (AT2G35680, Q9ZQP1); glycerol-3-phosphate acyltransferase 1 (GPAT1, Q9SHJ5); CDP-diacylglycerol--glycerol-3-phosphate 3-phosphatidyltransferase 1, chloroplastic (PGP1, O80952); Glycerol-3-phosphate dehydrogenase [NAD(+)] 1, chloroplastic (DHAPRD, Q9SCX9)

Metabolites:
CDP-DG(18:0/18:1(9Z)); CDP-DG(18:3(9Z,12Z,15Z)/22:0); CL(18:0/18:1(9Z)/18:3(9Z,12Z,15Z)/22:0); Coenzyme A; Cytidine monophosphate; Cytidine triphosphate; Dihydroxyacetone phosphate; Glycerol 3-phosphate; Hydrogen Ion; LPA(18:0/0:0); NAD; NADH; Oleoyl-CoA; PA(18:0/18:1(9Z)); PG(18:0/18:1(9Z)); PGP(18:0/18:1(9Z)); Phosphate; Pyrophosphate; Stearoyl-CoA; Water

Description:
Cardiolipin (CL) is an important component of the inner mitochondrial membrane, and it is essential for the optimal function of numerous enzymes that are involved in mitochondrial energy metabolism (Wikipedia). Cardiolipin biosynthesis occurs mainly in the mitochondria. All membrane-localized enzymes are coloured dark green in the image. First, dihydroxyacetone phosphate (or glycerone phosphate) from glycolysis is used by the chloroplastic enzyme glycerol-3-phosphate dehydrogenase [NAD(+)] to synthesize sn-glycerol 3-phosphate. Second, the mitochondrial enzyme glycerol-3-phosphate acyltransferase esterifies an acyl-group to the sn-1 position of sn-glycerol 3-phosphate to form 1-acyl-sn-glycerol 3-phosphate (lysophosphatidic acid or LPA). Third, the enzyme 1-acyl-sn-glycerol-3-phosphate acyltransferase converts LPA into phosphatidic acid (PA or 1,2-diacyl-sn-glycerol 3-phosphate) by esterifying an acyl-group to the sn-2 position of the glycerol backbone. PA is then transferred to the inner mitochondrial membrane to continue cardiolipin synthesis. Fourth, magnesium-dependent phosphatidate cytidylyltransferase catalyzes the conversion of PA into CDP-diacylglycerol. Fifth, CDP-diacylglycerol--glycerol-3-phosphate 3-phosphatidyltransferase synthesizes phosphatidylglycerophosphate (PGP). Sixth, phosphatidylglycerophosphatase and protein-tyrosine phosphatase dephosphorylates PGP to form phosphatidylglycerol (PG). Last, cardiolipin synthase catalyzes the synthesis of cardiolipin by transferring a phosphatidyl group from a second CDP-diacylglycerol to PG. It requires a divalent metal cation cofactor.

References:
PMID 22409430, PMID 22303259, PMID 9628582, PMID 27862469, PMID 14593172, PMID 12897259, PMID 11130712, PMID 14993207, PMID 9085581, PMID 12068104, PMID 10617197